981333.9 (emmamglass/ProbioticsAndWomensHealth): Steroid hormone biosynthesis
Organism: Acinetobacter parvus DSM 16617 = CIP 108168
4 reactions and 1 gene.
The model file names no subsystems; reactions are grouped by the subsystem or pathway that their identifiers have in BiGG, VMH, KEGG or MetaCyc, so a group may be only a fragment of its pathway.
Identifiers like mhas:MHAS_01896 are KEGG genes, often of other species, which seem to stand in for this genome's matching genes.

1. Cortol:NAD+ oxidoreductase, EC 1.1.1.53
   Cortol + NAD <=> Urocortisol + NADH + H+  (cytosol)
   Genes: mhas:MHAS_01896

2. Cortolone:NAD+ oxidoreductase, EC 1.1.1.53
   Cortolone + NAD <=> Urocortisone + NADH + H+  (cytosol)
   Genes: mhas:MHAS_01896

3. 3Alpha,20Alpha,21-Trihydroxy-5Beta-Pregnane-11-One:Nad+ Oxidoreductase, EC 1.1.1.53
   3alpha,20alpha,21-Trihydroxy-5beta-pregnane-11-one + NAD <=> 5beta-Pregnane-3alpha,21-diol-11,20-dione + NADH + H+  (cytosol)
   Genes: mhas:MHAS_01896

4. Pregnanediol:NAD+ oxidoreductase, EC 1.1.1.53
   Diol + NAD <=> 3alpha-Hydroxy-5beta-pregnane-20-one + NADH + H+  (cytosol)
   Genes: mhas:MHAS_01896